# De Novo Triacylglycerol Biosynthesis TG(20:0/i-22:0/i-15:0) (SMP0034380, PW035282)

Organism: Homo sapiens
Category: Metabolic

## Reactions and transport
1. NADH + Dihydroxyacetone phosphate + Hydrogen Ion => NAD + Glycerol 3-phosphate; catalyst: Glycerol-3-phosphate dehydrogenase [NAD(+)], cytoplasmic (GPD1)
2. Eicosanoyl-CoA + Glycerol 3-phosphate => Coenzyme A + LPA(20:0/0:0); catalyst: Glycerol-3-phosphate acyltransferase 1, mitochondrial (GPAM)
3. LPA(20:0/0:0) + Isodocosanoyl-CoA => Coenzyme A + PA(20:0/i-22:0); catalyst: 1-acyl-sn-glycerol-3-phosphate acyltransferase alpha (AGPAT1)
4. Water + PA(20:0/i-22:0) => DG(20:0/i-22:0/0:0) + Phosphate; catalyst: Phosphatidate phosphatase LPIN1 (LPIN1)
5. DG(20:0/i-22:0/0:0) + Isopentadecanoyl-CoA => Coenzyme A + TG(20:0/i-22:0/i-15:0); catalyst: Diacylglycerol O-acyltransferase 1 (DGAT1)

## Linked pathways
Glycolysis via Dihydroxyacetone phosphate

## Proteins
Glycerol-3-phosphate acyltransferase 1, mitochondrial (GPAM, Q9HCL2); Glycerol-3-phosphate dehydrogenase [NAD(+)], cytoplasmic (GPD1, P21695); 1-acyl-sn-glycerol-3-phosphate acyltransferase alpha (AGPAT1, Q99943); Diacylglycerol O-acyltransferase 1 (DGAT1, O75907); Phosphatidate phosphatase LPIN1 (LPIN1, Q14693)

## Metabolites
Coenzyme A; DG(20:0/i-22:0/0:0); Dihydroxyacetone phosphate; Eicosanoyl-CoA; Glycerol 3-phosphate; Hydrogen Ion; Isodocosanoyl-CoA; Isopentadecanoyl-CoA; LPA(20:0/0:0); NAD; NADH; PA(20:0/i-22:0); Phosphate; TG(20:0/i-22:0/i-15:0); Water

## Summary
A triglyceride (TG, triacylglycerol, TAG, or triacylglyceride) is an ester derived from glycerol and three fatty acids. Triglycerides are the main constituents of body fat in humans and other animals, as well as vegetable fat. They are also present in the blood to enable the bidirectional transference of adipose fat and blood glucose from the liver, and are a major component of human skin oils. (Wikipedia) De novo biosynthesis of triglycerides is also known as the phosphatidic acid pathway, and it is mainly associated with the liver and adipose tissue. All membrane-localized enzymes are coloured dark green in the image. First, dihydroxyacetone phosphate (or glycerone phosphate) from glycolysis is used by the cytosolic enzyme glycerol-3-phosphate dehydrogenase [NAD(+)] to synthesize sn-glycerol 3-phosphate. Second, the mitochondrial outer membrane enzyme glycerol-3-phosphate acyltransferase esterifies an acyl-group to the sn-1 position of sn-glycerol 3-phosphate to form 1-acyl-sn-glycerol 3-phosphate (lysophosphatidic acid or LPA). The next three steps are localized to the endoplasmic reticulum membrane. The enzyme 1-acyl-sn-glycerol-3-phosphate acyltransferase converts LPA into phosphatidic acid (1,2-diacyl-sn-glycerol 3-phosphate) by esterifying an acyl-group to the sn-2 position of the glycerol backbone. Next, magnesium-dependent phosphatidate phosphatase catalyzes the conversion of phosphatidic acid into diacylglycerol. Last, the enzyme diacylglycerol O-acyltransferase synthesizes triacylglycerol from diacylglycerol and a fatty acyl-CoA.

## References
PMID 18238778, PMID 21873652, PMID 16214399, PMID 8944226, PMID 24549054, PMID 7772607, PMID 14702039, PMID 17974005